Drug metabolism - cytochrome P450 in Fructilactobacillus fructivorans
Subsystem of Lactobacillus fructivorans strain ATCC 27394 (Tjmoutinho/Lactobacillus), a genome-scale metabolic model of Fructilactobacillus fructivorans. It holds 3 reactions and 4 genes.
The model file names no subsystems; reactions are grouped by the subsystem or pathway that their identifiers have in BiGG, VMH, KEGG or MetaCyc, so a group may be only a fragment of its pathway.

1. 4-hydroxy-5-phenyltetrahydro-1,3-oxazin-2-one:NAD+ oxidoreductase, EC 1.1.1.1
   NAD + 4-Hydroxy-5-phenyltetrahydro-1,3-oxazin-2-one <-> NADH + H+ + 5-Phenyl-1,3-oxazinane-2,4-dione  (cytosol)
   Genes: 1614_._11_._peg_._1149 or 1614_._11_._peg_._4 or 1614_._11_._peg_._516 or 1614_._11_._peg_._821

2. alcophosphamide:NAD+ oxidoreductase, EC 1.1.1.1
   NADH + H+ + Aldophosphamide <-> NAD + Alcophosphamide  (cytosol)
   Genes: 1614_._11_._peg_._1149 or 1614_._11_._peg_._4 or 1614_._11_._peg_._516 or 1614_._11_._peg_._821

3. 2-phenyl-1,3-propanediol monocarbamate:NAD+ oxidoreductase, EC 1.1.1.1
   NAD + 2-Phenyl-1,3-propanediol monocarbamate <-> NADH + H+ + 3-Carbamoyl-2-phenylpropionaldehyde  (cytosol)
   Genes: 1614_._11_._peg_._1149 or 1614_._11_._peg_._4 or 1614_._11_._peg_._516 or 1614_._11_._peg_._821

Genes: 1614_._11_._peg_._1149, 1614_._11_._peg_._4, 1614_._11_._peg_._516, 1614_._11_._peg_._821